AGORA2 Staphylococcus aureus subsp aureus DSM 20231: NAD metabolism
Organism: Staphylococcus aureus subsp aureus DSM 20231
10 reactions and 8 genes.

reaction | equation | compartment | EC | gene rule | PMID
NAD Kinase | ATP + NAD+ -> ADP + H+ + NADP+ | cytosol | 2.7.1.23 | AA076_RS04930 | -
NAD kinase (dTTP) | dTTP + NAD+ -> dTDP + H+ + NADP+ | cytosol | 2.7.1.23 | AA076_RS04930 | -
Purine-Nucleoside Phosphorylase | phosphate + N-Ribosylnicotinamide <-> H+ + Nicotinamide + alpha-D-Ribose 1-phosphate | cytosol | 2.4.2.-, 2.4.2.1 | AA076_RS00450 or AA076_RS10830 | -
nicotinamidase | H2O + Nicotinamide -> Nicotinate + Ammonium | cytosol | 3.5.1.19 | AA076_RS10030 | -
NAPRTase | H+ + Nicotinate + 5-Phospho-alpha-D-ribose 1-diphosphate -> Nicotinate D-ribonucleotide + Diphosphate | cytosol | 2.4.2.11 | AA076_RS10000 | -
Nicotinate-Nucleotide Adenylyltransferase | ATP + H+ + Nicotinate D-ribonucleotide -> Deamino-NAD+ + Diphosphate | cytosol | 2.7.7.1, 2.7.7.18 | 1241616.3.1058_4.peg | -
NAD synthase (nh3) | ATP + Deamino-NAD+ + Ammonium -> AMP + H+ + NAD+ + Diphosphate | cytosol | 6.3.1.5, 6.3.5.1 | 1241616.3.1365.peg | -
Nicotinate-nucleotide dimethylbenzimidazole phosphoribosyltransferase | 5,6-Dimethylbenzimidazole + Nicotinate D-ribonucleotide -> N1-(5-Phospho-alpha-D-ribosyl)-5,6-dimethylbenzimidazole + H+ + Nicotinate | cytosol | 2.4.2.21 | - | -
nucleotide phosphatase | H+ + Nicotinate + alpha-D-Ribose 1-phosphate <-> Nicotinate D-ribonucleoside + phosphate | cytosol | 2.4.2.1 | AA076_RS10830 or AA076_RS00450 | -
Nicotinate D-Ribonucleotide Phosphohydrolase | H2O + Nicotinate D-ribonucleotide -> Nicotinate D-ribonucleoside + phosphate | cytosol | 3.1.3.-, 3.1.3.5 | AA076_RS00125 | -